Pathway: Alanine, aspartate and glutamate metabolism - Virgibacillus sp. SK37
KEGG pathway vir00250
Organism: Virgibacillus sp. SK37 (Prokaryotes > Bacteria > Bacilli > Virgibacillus)
Derived from the reference map by orthology, which does not show that the pathway is active here.
Class: Metabolism > Amino acid metabolism

## GABA (gamma-Aminobutyrate) shunt (module M00027, partly present)
1) L-Glutamate => 4-Aminobutanoate. Reaction R00261. No gene is listed for this step.
2) 4-Aminobutanoate <=> Succinate semialdehyde. 4-Aminobutanoate + 2-Oxoglutarate <=> Succinate semialdehyde + L-Glutamate (R01648, EC 2.6.1.19). Catalysed by 4-aminobutyrate aminotransferase / (S)-3-amino-2-methylpropionate transaminase / 5-aminovalerate transaminase: X953_14775.
3) Succinate semialdehyde => Succinate. Succinate semialdehyde + NAD+ + H2O <=> Succinate + NADH + H+ (R00713, EC 1.2.1.16). Catalysed by succinate-semialdehyde dehydrogenase / glutarate-semialdehyde dehydrogenase: gabD (X953_14770), gabD (X953_03840). Alternatively: Succinate semialdehyde + NADP+ + H2O <=> Succinate + NADPH + H+ (R00714, EC 1.2.1.16, 1.2.1.79). Catalysed by succinate-semialdehyde dehydrogenase / glutarate-semialdehyde dehydrogenase: gabD.

## Further reactions
- L-Glutamate <=> Ammonia + 2-Oxoglutarate. L-Glutamate + NAD+ + H2O <=> 2-Oxoglutarate + Ammonia + NADH + H+ (R00243, EC 1.4.1.2, 1.4.1.3). Catalysed by glutamate dehydrogenase: X953_10740; glutamate dehydrogenase (NAD(P)+): X953_12940.
- L-Glutamate <=> Ammonia + 2-Oxoglutarate. L-Glutamate + NADP+ + H2O <=> 2-Oxoglutarate + Ammonia + NADPH + H+ (R00248, EC 1.4.1.13, 1.4.1.3, 1.4.1.4). Catalysed by glutamate dehydrogenase (NAD(P)+): X953_12940; glutamate dehydrogenase (NADP+): X953_18015; glutamate synthase (NADPH) large chain: X953_16090; glutamate synthase (NADPH) small chain: X953_16085.
- L-Glutamine + 2-Oxoglutarate => L-Glutamate. 2 L-Glutamate + NADP+ <=> L-Glutamine + 2-Oxoglutarate + NADPH + H+ (R00114, EC 1.4.1.13). Catalysed by glutamate synthase (NADPH) large chain: X953_16090; glutamate synthase (NADPH) small chain: X953_16085.
- L-Glutamate => L-Glutamine. ATP + L-Glutamate + Ammonia <=> ADP + Orthophosphate + L-Glutamine (R00253, EC 6.3.1.2). Catalysed by glutamine synthetase: X953_16080, X953_11465.
- L-Glutamine => Ammonia + L-Glutamate. L-Glutamine + H2O <=> L-Glutamate + Ammonia (R00256, EC 3.5.1.2, 6.3.5.5). Catalysed by glutaminase: X953_03865; carbamoyl-phosphate synthase large subunit: X953_12270, X953_16545, carB (X953_04785); carbamoyl-phosphate synthase small subunit: X953_12275; phosphoribosylformylglycinamidine synthase subunit PurQ / glutaminase: X953_03530.
- L-Glutamine => Carbamoyl phosphate. 2 ATP + L-Glutamine + HCO3- + H2O <=> 2 ADP + Orthophosphate + L-Glutamate + Carbamoyl phosphate (R00575, EC 6.3.5.5). Catalysed by carbamoyl-phosphate synthase large subunit: X953_12270, X953_16545, carB; carbamoyl-phosphate synthase small subunit: X953_12275.
- 2-Oxoglutaramate => 2-Oxoglutarate. 2-Oxoglutaramate + H2O <=> 2-Oxoglutarate + Ammonia (R00269, EC 3.5.1.3). Catalysed by omega-amidase: X953_18130.
- L-Glutamine => D-Glucosamine 6-phosphate. L-Glutamine + D-Fructose 6-phosphate <=> L-Glutamate + D-Glucosamine 6-phosphate (R00768, EC 2.6.1.16). Catalysed by glutamine---fructose-6-phosphate transaminase (isomerizing): X953_01315.
- L-Glutamine => 5-Phosphoribosylamine. 5-Phosphoribosylamine + Diphosphate + L-Glutamate <=> L-Glutamine + 5-Phospho-alpha-D-ribose 1-diphosphate + H2O (R01072, EC 2.4.2.14). Catalysed by amidophosphoribosyltransferase: X953_03540.
- (S)-1-Pyrroline-5-carboxylate <=> L-Glutamate. (S)-1-Pyrroline-5-carboxylate + NAD+ + 2 H2O <=> L-Glutamate + NADH + H+ (R00707, EC 1.2.1.88). Catalysed by 1-pyrroline-5-carboxylate dehydrogenase: X953_14915, X953_03610.
- (S)-1-Pyrroline-5-carboxylate <=> L-Glutamate. (S)-1-Pyrroline-5-carboxylate + NADP+ + 2 H2O <=> L-Glutamate + NADPH + H+ (R00708, EC 1.2.1.88). Catalysed by 1-pyrroline-5-carboxylate dehydrogenase: X953_14915, X953_03610.
- Pyruvate => L-Alanine. L-Alanine + NAD+ + H2O <=> Pyruvate + Ammonia + NADH + H+ (R00396, EC 1.4.1.1). Catalysed by alanine dehydrogenase: X953_14885, X953_02780.
- 2-Oxosuccinamate => Oxaloacetate. 2-Oxosuccinamate + H2O <=> Oxaloacetate + Ammonia (R00348, EC 3.5.1.3). Catalysed by omega-amidase: X953_18130.
- L-Aspartate <=> Oxaloacetate. L-Aspartate + 2-Oxoglutarate <=> Oxaloacetate + L-Glutamate (R00355, EC 2.6.1.1). Catalysed by aspartate aminotransferase: X953_11020.
- L-Asparagine => L-Aspartate. L-Asparagine + H2O <=> L-Aspartate + Ammonia (R00485, EC 3.5.1.1). Catalysed by L-asparaginase: X953_10750.
- L-Aspartate <=> L-Asparagine. ATP + L-Aspartate + L-Glutamine + H2O <=> AMP + Diphosphate + L-Asparagine + L-Glutamate (R00578, EC 6.3.5.4). Catalysed by asparagine synthase (glutamine-hydrolysing): X953_16100, X953_18065.
- L-Aspartate => N6-(1,2-Dicarboxyethyl)-AMP. GTP + IMP + L-Aspartate <=> GDP + Orthophosphate + N6-(1,2-Dicarboxyethyl)-AMP (R01135, EC 6.3.4.4). Catalysed by adenylosuccinate synthase: X953_19645.
- N6-(1,2-Dicarboxyethyl)-AMP => Fumarate. N6-(1,2-Dicarboxyethyl)-AMP <=> Fumarate + AMP (R01083, EC 4.3.2.2). Catalysed by adenylosuccinate lyase: X953_03515.
- L-Aspartate => N-Carbamoyl-L-aspartate. Carbamoyl phosphate + L-Aspartate <=> Orthophosphate + N-Carbamoyl-L-aspartate (R01397, EC 2.1.3.2). Catalysed by aspartate carbamoyltransferase catalytic subunit: X953_12285.
- L-Aspartate => N-(L-Arginino)succinate. ATP + L-Citrulline + L-Aspartate <=> AMP + Diphosphate + N-(L-Arginino)succinate (R01954, EC 6.3.4.5). Catalysed by argininosuccinate synthase: X953_18205.
- N-(L-Arginino)succinate => Fumarate. N-(L-Arginino)succinate <=> Fumarate + L-Arginine (R01086, EC 4.3.2.1). Catalysed by argininosuccinate lyase: X953_16660, X953_18200.
